Generated by homology with MetaCyc database (JunGeng/Microbiota-D3): UMP biosynthesis II
Organism: Thomasclavelia ramosa DSM 1402
5 reactions and 6 genes.

1. dihydroorotase;dihydrooratase (DIHYDROOROT-RXN), EC 3.5.2.3
   (S)-dihydroorotate + H2O <-> N-carbamoyl-L-aspartate + H+  (system)
   Genes: I6I62_RS07555

2. aspartate carbamoyltransferase;aspartate transcarbamylase (ASPCARBTRANS-RXN), EC 2.1.3.2
   carbamoyl phosphate + L-aspartate <-> N-carbamoyl-L-aspartate + H+ + phosphate  (system)
   Genes: WP_003537805.1

3. carbamoyl phosphate synthase;carbamoyl-phosphate synthetase;carbamoyl phosphate synthetase;glutamine-dependent carbamoyl-phosphate synthase;carbamoyl-phosphate synthase (glutamine-hydrolysing) (CARBPSYN-RXN), EC 6.3.5.5
   2 ATP + L-glutamine + hydrogencarbonate + H2O -> 2 ADP + carbamoyl phosphate + L-glutamate + 2 H+ + phosphate  (system)
   Genes: carB or carB or WP_009300698.1

4. orotidine-5'-phosphate decarboxylase;orotidine 5'-phosphate decarboxylase (OROTPDECARB-RXN), EC 4.1.1.23
   orotidine 5'-phosphate + H+ -> CO2 + UMP  (system)
   Genes: pyrF

5. orotate phosphoribosyltransferase (OROPRIBTRANS-RXN), EC 2.4.2.10
   orotidine 5'-phosphate + diphosphate <-> orotate + 5-phospho-alpha-D-ribose 1-diphosphate  (system)
   Genes: pyrE

Genes: I6I62_RS07555, WP_003537805.1, carB, WP_009300698.1, pyrF, pyrE